One subsystem of 570508.6 (emmamglass/PATHGENN), a genome-scale metabolic model of Helicobacter pylori P12: 6 reactions and 13 genes.
The model file names no subsystems; reactions are grouped by the subsystem or pathway that their identifiers have in BiGG, VMH, KEGG or MetaCyc, so a group may be only a fragment of its pathway.
Identifiers like tsh:Tsac_0928 are KEGG genes, often of other species, which seem to stand in for this genome's matching genes.

reaction | equation | compartment | EC | gene rule | PMID
Hydrogen selenide:NADP+ oxidoreductase | Selenite + 3 NADPH + 4 H+ ⇌ Selenide + 3 H2O + 3 NADP | cytosol | 1.8.1.-, 1.8.1.9 | tsh:Tsac_0928 or hpp:HPP12_1130 or mhad:B586_16720 or hpp:HPP12_0832 | -
methaneselenol:NADP+ oxidoreductase | Methylselenic acid + 2 NADPH + 3 H+ ⇌ Methaneselenol + 2 H2O + 2 NADP | cytosol | 1.8.1.9 | tsh:Tsac_0928 or hpp:HPP12_1130 or mhad:B586_16720 or hpp:HPP12_0832 | -
Selenocysteine synthase | Selenophosphate + L-Seryl-tRNA(Sec) ⇌ L-Selenocysteinyl-tRNA(Sec) + Phosphate + 2 H+ | cytosol | 2.9.1.1 | hpp:HPP12_1491 | -
ATP:selenate adenylyltransferase | Selenate + ATP ⇌ PPi + Adenylylselenate | cytosol | 2.7.7.4 | aol:S58_11700 or ckl:CKL_1795 or ccoi:YSU_00810 or ahu:A6A40_03165 or fla:SY85_11130 or bra:BRADO1063 | -
Selenocystathionine L-homocysteine-lyase (deaminating) | Selenocystathionine + H2O ⇌ NH3 + Pyruvate + Selenohomocysteine | cytosol | 4.4.1.8 | hpp:HPP12_0108 | -
5-methyltetrahydropteroyltri-L-glutamate:L-selenohomocysteine Se-methyltransferase | 5-Methyltetrahydropteroyltri-L-glutamate + Selenohomocysteine ⇌ Tetrahydropteroyltri-L-glutamate + Selenomethionine | cytosol | 2.1.1.13, 2.1.1.14 | daa:AKL17_2636 | -

Subsystem: Selenocompound metabolism